data_sd07_AG (SysBioInra/RBApy), a genome-scale metabolic model of Synechocystis sp. PCC 6803: subsystems with one or two reactions

Cyanophycin metabolism
- 2 H2O + Cyanophycin (multi-Larginyl-poli [L--aspartic acid]) polimer (n+2) → L-Aspartate + L-Arginine + Cyanophycin (multi-Larginyl-poli [L--aspartic acid]) polimer (n) in the cytosplasm. Cyanophycinase (EC 3.4.15.6), encoded by slr2001.
- 2 ATP + L-Aspartate + L-Arginine + Cyanophycin (multi-Larginyl-poli [L--aspartic acid]) polimer (n) → 2 ADP + 2 H+ + 2 Phosphate + Cyanophycin (multi-Larginyl-poli [L--aspartic acid]) polimer (n+2) in the cytosplasm. Cyanophycin sinthetase (EC 6.3.2.29, 6.3.2.30), encoded by slr2002.

Hydrogen production
- H+ + NADPH ⇌ NADP+ + H2 in the cytosplasm. Bidirectional [NiFe] Hydrogenase (EC 1.12.1.3, 1.12.1.5), encoded by sll1220 and sll1221 and sll1223 and sll1224 and sll1226.

Inositol phosphate metabolism
- D-Glucose 6-phosphate → 1D-myo-Inositol 1-phosphate in the cytosplasm. myo-Inositol-1-phosphate synthase (EC 5.5.1.4), encoded by (sll1722) or (sll1981).
- H2O + 1D-myo-Inositol 1-phosphate → Phosphate + myo-Inositol in the cytosplasm. myo-inositol 1-phosphatase (EC 3.1.3.25), encoded by sll1383.

DNA synthesis
- 0.2609 dATP + 0.2389 dGTP + 0.2383 dCTP + 0.2619 dTTP → DNA + Diphosphate + H+ in the cytosplasm. DNA synthesis, no gene assigned.

RNA synthesis
- 0.2619 ATP + 0.2383 GTP + 0.2389 CTP + 0.2609 UTP → mRNA + Diphosphate + H+ in the cytosplasm. mRNA synthesis, no gene assigned.
- 0.05 tRNA(Ala) + 0.05 tRNA(Arg) + 0.05 tRNA(Asn) + 0.05 tRNA(Asp) + 0.05 tRNA(Cys) + 0.1 tRNA (Glu) + 0.05 tRNA(Gly) + 0.05 tRNA(His) + 0.05 tRNA(Ile) + 0.05 tRNA(Leu) + 0.05 tRNA(Lys) + 0.05 tRNA(Met) + 0.05 tRNA(Phe) + 0.05 tRNA(Pro) + 0.05 tRNA(Ser) + 0.05 tRNA(Thr) + 0.05 tRNA(Trp) + 0.05 tRNA(Tyr) + 0.05 tRNA(Val) → mRNA in the cytosplasm. tRNA synthesis, no gene assigned.